Metabolic pathways - Bacillus anthracis Ames (part 7 of 7)
KEGG pathway ban01100
Organism: Bacillus anthracis Ames (Prokaryotes > Bacteria > Bacilli > Bacillus)
Projected from a reference pathway through KEGG orthologs, so not all of it need apply to this organism.

[Further reactions]
* sn-Glycerol 3-phosphate <=> Glycerone phosphate. sn-Glycerol 3-phosphate + FAD <=> Glycerone phosphate + FADH2 (R00848, EC 1.1.5.3). Catalysed by glycerol-3-phosphate dehydrogenase: glpD (BA_1027).
* sn-Glycerol 3-phosphate <=> 1-Acyl-sn-glycerol 3-phosphate. Acyl phosphate + sn-Glycerol 3-phosphate <=> 1-Acyl-sn-glycerol 3-phosphate + Orthophosphate (R12241, EC 2.3.1.275). Catalysed by acyl phosphate:glycerol-3-phosphate acyltransferase: BA_3374, BA_3665.
* 1,2-Diacyl-sn-glycerol <=> Phosphatidate. ATP + 1,2-Diacyl-sn-glycerol <=> ADP + Phosphatidate (R02240, EC 2.7.1.107). Catalysed by diacylglycerol kinase (ATP): BA_0323.
* 1,2-Diacyl-sn-glycerol <=> 3-D-Glucosyl-1,2-diacylglycerol. UDP-glucose + 1,2-Diacyl-sn-glycerol <=> UDP + 3-D-Glucosyl-1,2-diacylglycerol (R02689, EC 2.4.1.315). Catalysed by processive 1,2-diacylglycerol beta-glucosyltransferase: BA_0511.
* 3-D-Glucosyl-1,2-diacylglycerol <=> Diglucosyldiacylglycerol. 3-D-Glucosyl-1,2-diacylglycerol + UDP-glucose <=> Diglucosyldiacylglycerol + UDP (R04377, EC 2.4.1.315). Catalysed by processive 1,2-diacylglycerol beta-glucosyltransferase: BA_0511.
* Diglucosyldiacylglycerol <=> Glycerophosphoglycoglycerolipid. Phosphatidylglycerol + Diglucosyldiacylglycerol <=> 1,2-Diacyl-sn-glycerol + Glycerophosphoglycoglycerolipid (R05081, EC 2.7.8.20). Catalysed by lipoteichoic acid synthase: BA_1436, BA_2947, BA_3895, BA_5470.
* alpha-Kojibiosyldiacylglycerol <=> Glycerophosphoglycoglycerolipid. Phosphatidylglycerol + alpha-Kojibiosyldiacylglycerol <=> 1,2-Diacyl-sn-glycerol + Glycerophosphoglycoglycerolipid (R10849, EC 2.7.8.20). Catalysed by lipoteichoic acid synthase: BA_1436, BA_2947, BA_3895, BA_5470.
* N-Acetyl-D-glucosamine 6-phosphate <=> D-Glucosamine 6-phosphate. N-Acetyl-D-glucosamine 6-phosphate + H2O <=> D-Glucosamine 6-phosphate + Acetate (R02059, EC 3.5.1.25). Catalysed by N-acetylglucosamine-6-phosphate deacetylase: nagA (BA_4274).
* N-Acetyl-D-glucosamine 6-phosphate <=> N-Acetylmuramic acid 6-phosphate. (R)-Lactate + N-Acetyl-D-glucosamine 6-phosphate <=> N-Acetylmuramic acid 6-phosphate + H2O (R08555, EC 4.2.1.126). Catalysed by N-acetylmuramic acid 6-phosphate etherase: BA_0822.
* 3-(Methylthio)propanoate <=> 1,2-Dihydroxy-5-(methylthio)pent-1-en-3-one. 1,2-Dihydroxy-5-(methylthio)pent-1-en-3-one + Oxygen <=> 3-(Methylthio)propanoate + Formate + CO (R07363, EC 1.13.11.53). Catalysed by 1,2-dihydroxy-3-keto-5-methylthiopentene dioxygenase: BA_4258.
* CDP-diacylglycerol <=> Phosphatidylglycerophosphate. CDP-diacylglycerol + sn-Glycerol 3-phosphate <=> CMP + Phosphatidylglycerophosphate (R01801, EC 2.7.8.5). Catalysed by CDP-diacylglycerol---glycerol-3-phosphate 3-phosphatidyltransferase: pgsA (BA_3917).
* Phosphatidylglycerophosphate <=> Phosphatidylglycerol. Phosphatidylglycerophosphate + H2O <=> Phosphatidylglycerol + Orthophosphate (R02029, EC 3.1.3.27). Catalysed by phosphatidylglycerophosphatase: BA_4563.
* Cardiolipin <=> Phosphatidylglycerol. 2 Phosphatidylglycerol <=> Cardiolipin + Glycerol (R07390, EC 2.7.8.-). Catalysed by cardiolipin synthase A/B: cls1 (BA_0625), cls2 (BA_1204), BA_1796, BA_2054, BA_5591.
* D-Glucose 6-phosphate <=> D-Glucose. ATP + D-Glucose <=> ADP + D-Glucose 6-phosphate (R00299, EC 2.7.1.2). Catalysed by glucokinase: glcK.
* D-Glucose 6-phosphate <=> D-Fructose 6-phosphate (R00771, EC 5.3.1.9). Catalysed by glucose-6-phosphate isomerase: pgi.
* D-Ornithine <=> 5-Amino-2-oxopentanoic acid. D-Ornithine + 2-Oxo acid <=> 5-Amino-2-oxopentanoic acid + D-Amino acid (R02459, EC 2.6.1.21). Catalysed by D-alanine transaminase: dat1, dat2.
* Cys-Gly <=> Glycine + L-Cysteine. Cys-Gly + H2O <=> L-Cysteine + Glycine (R00899, EC 3.4.11.1, 3.4.13.-). Catalysed by leucyl aminopeptidase: pepA (BA_5155); dipeptidase D: pepD (BA_2498).
* R-S-Cysteinylglycine <=> S-Substituted L-cysteine. R-S-Cysteinylglycine + H2O <=> S-Substituted L-cysteine + Glycine (R04951, EC 3.4.11.1, 3.4.13.-). Catalysed by leucyl aminopeptidase: pepA; dipeptidase D: pepD.
* Glutathione disulfide <=> Glutathione. Hydrogen peroxide + 2 Glutathione <=> Glutathione disulfide + 2 H2O (R00274, EC 1.11.1.9). Catalysed by glutathione peroxidase: bsaA (BA_2119).
* L-Fuculose 1-phosphate <=> Glycerone phosphate. L-Fuculose 1-phosphate <=> Glycerone phosphate + (S)-Lactaldehyde (R02262, EC 4.1.2.17). Catalysed by L-fuculose-phosphate aldolase: BA_0348.
* L-Fucose <=> L-Fucono-1,5-lactone. L-Fucose + NAD+ <=> L-Fucono-1,5-lactone + NADH + H+ (R08926, EC 1.1.1.122). Catalysed by D-threo-aldose 1-dehydrogenase: BA_3463, BA_5079.
* Nitroalkane <=> Nitrite. Ethylnitronate + Oxygen + Reduced FMN <=> Acetaldehyde + Nitrite + FMN + H2O (R00025, EC 1.13.12.16). Catalysed by nitronate monooxygenase: BA_1385.
* Peptide <=> L-Proline. Peptide + H2O <=> L-Proline + Peptide (R00135, EC 3.4.11.5). Catalysed by proline iminopeptidase: BA_2217, BA_2687.
* L-Asparagine <=> L-Aspartate. ATP + L-Aspartate + Ammonia <=> AMP + Diphosphate + L-Asparagine (R00483, EC 6.3.1.1). Catalysed by aspartate--ammonia ligase: asnA (BA_1808).
* L-Asparagine <=> L-Aspartate. L-Asparagine + H2O <=> L-Aspartate + Ammonia (R00485, EC 3.5.1.1). Catalysed by L-asparaginase: ansA1 (BA_1516), ansA2 (BA_3137).
* Formamide <=> Ammonia. Formamide + H2O <=> Formate + Ammonia (R00524, EC 3.5.1.49). Catalysed by formamidase: BA_4149.
* L-Asparagine <=> L-Aspartate. ATP + L-Aspartate + L-Glutamine + H2O <=> AMP + Diphosphate + L-Asparagine + L-Glutamate (R00578, EC 6.3.5.4). Catalysed by asparagine synthase (glutamine-hydrolysing): asnO1 (BA_1157), asnO2 (BA_1751), asnO3 (BA_2251).
* ITP <=> IDP. ITP + H2O <=> IDP + Orthophosphate (R00719, EC 3.6.1.73). Catalysed by inosine/xanthosine triphosphatase: BA_4946.
* ITP <=> IMP. ITP + H2O <=> IMP + Diphosphate (R00720, EC 3.6.1.66). Catalysed by XTP/dITP diphosphohydrolase: BA_4714.
* ITP <=> IDP. ATP + IDP <=> ADP + ITP (R00722, EC 2.7.4.6). Catalysed by nucleoside-diphosphate kinase: BA_1536.
* Ethanol <=> Acetaldehyde. Ethanol + NAD+ <=> Acetaldehyde + NADH + H+ (R00754, EC 1.1.1.1). Catalysed by alcohol dehydrogenase: BA_2222, BA_2588; S-(hydroxymethyl)glutathione dehydrogenase / alcohol dehydrogenase: BA_3131; acetaldehyde dehydrogenase / alcohol dehydrogenase: BA_4599; alcohol dehydrogenase, propanol-preferring: BA_2267.
* D-Ribose <=> D-Ribose 5-phosphate. ATP + D-Ribose <=> ADP + D-Ribose 5-phosphate (R01051, EC 2.7.1.15). Catalysed by ribokinase: rbsK (BA_0665).
* ADP-ribose <=> D-Ribose 5-phosphate. ADP-ribose + H2O <=> AMP + D-Ribose 5-phosphate (R01054, EC 3.6.1.13, 3.6.1.-). Catalysed by ADP-ribose diphosphatase: BA_4316.
* Butanal <=> Butanoyl-CoA. Butanal + CoA + NAD+ <=> Butanoyl-CoA + NADH + H+ (R01172, EC 1.2.1.10). Catalysed by acetaldehyde dehydrogenase / alcohol dehydrogenase: BA_4599.
* Butanoylphosphate <=> Butanoyl-CoA. Butanoyl-CoA + Orthophosphate <=> CoA + Butanoylphosphate (R01174, EC 2.3.1.19). Catalysed by phosphate butyryltransferase: yqiS (BA_4388).
* O-Acetyl-L-homoserine <=> L-Homocysteine. O-Acetyl-L-homoserine + Hydrogen sulfide <=> L-Homocysteine + Acetate (R01287, EC 2.5.1.49). Catalysed by O-acetylhomoserine (thiol)-lyase: BA_5656.
* 2-Oxosuccinamate <=> Oxaloacetate. 2-Oxosuccinamate + H2O <=> Oxaloacetate + Ammonia (R00348, EC 3.5.1.3). Catalysed by omega-amidase: BA_4253.
* Acyl-[acyl-carrier protein] <=> trans-2,3-Dehydroacyl-[acyl-carrier protein]. Acyl-[acyl-carrier protein] + NADP+ <=> trans-2,3-Dehydroacyl-[acyl-carrier protein] + NADPH + H+ (R01404, EC 1.3.1.10). Catalysed by enoyl-[acyl-carrier protein] reductase I: fabI.
* Cob(I)alamin <=> Cobamide coenzyme. ATP + Cob(I)alamin <=> Triphosphate + Cobamide coenzyme (R01492, EC 2.5.1.17). Catalysed by cob(I)alamin adenosyltransferase: BA_1499.
* Deoxycytidine <=> dCMP. dCMP + H2O <=> Deoxycytidine + Orthophosphate (R01664, EC 3.1.3.5). Catalysed by 5'-nucleotidase: BA_4322; 5'-nucleotidase / UDP-sugar diphosphatase: BA_3162.
* Deoxycytidine <=> dCMP. ATP + Deoxycytidine <=> ADP + dCMP (R01666, EC 2.7.1.74). Catalysed by deoxyadenosine/deoxycytidine kinase: BA_0014.
* Butanoylphosphate <=> Butanoic acid. ATP + Butanoic acid <=> ADP + Butanoylphosphate (R01688, EC 2.7.2.7). Catalysed by butyrate kinase: buk (BA_4386).
* Butanoic acid <=> Butanoyl-CoA. Butanoyl-CoA + Acetate <=> Butanoic acid + Acetyl-CoA (R01179, EC 2.8.3.8). Catalysed by acetate CoA/acetoacetate CoA-transferase alpha subunit: atoD; acetate CoA/acetoacetate CoA-transferase beta subunit: BA_2296.
* (R)-S-Lactoylglutathione <=> (R)-Lactate. (R)-S-Lactoylglutathione + H2O <=> Glutathione + (R)-Lactate (R01736, EC 3.1.2.6). Catalysed by hydroxyacylglutathione hydrolase: BA_2538, BA_4485.
* 2-Keto-D-gluconic acid <=> D-Gluconic acid. D-Gluconic acid + NADP+ <=> 2-Keto-D-gluconic acid + NADPH + H+ (R01739, EC 1.1.1.215). Catalysed by glyoxylate/hydroxypyruvate/2-ketogluconate reductase: BA_5135.
* O-Acetyl-L-homoserine <=> L-Homoserine. Acetyl-CoA + L-Homoserine <=> CoA + O-Acetyl-L-homoserine (R01776, EC 2.3.1.31). Catalysed by homoserine O-acetyltransferase/O-succinyltransferase: BA_4983; homoserine O-succinyltransferase/O-acetyltransferase: metA.
* O-Acetyl-L-homoserine <=> L-Homocysteine. O-Acetyl-L-homoserine + Thiosulfate + Thioredoxin + H+ <=> L-Homocysteine + Sulfite + Thioredoxin disulfide + Acetate (R02026). Catalysed by cystathionine gamma-synthase: metI; O-acetylhomoserine (thiol)-lyase: BA_5656.
* Imidazole-4-acetaldehyde <=> Imidazole-4-acetate. Imidazole-4-acetaldehyde + NAD+ + H2O <=> Imidazole-4-acetate + NADH + H+ (R04065, EC 1.2.1.3). Catalysed by aldehyde dehydrogenase (NAD+): BA_1296, BA_2831, dhaS.
* (S)-Lactaldehyde <=> Methylglyoxal. (S)-Lactaldehyde + NADP+ <=> Methylglyoxal + NADPH + H+ (R02260, EC 1.1.1.283). Catalysed by methylglyoxal/glyoxal reductase: BA_0196, BA_3446, BA_4319, BA_5308.
* Nicotinamide-beta-riboside <=> Nicotinamide. Nicotinamide-beta-riboside + Orthophosphate <=> Nicotinamide + alpha-D-Ribose 1-phosphate (R02294, EC 2.4.2.1). Catalysed by purine-nucleoside phosphorylase: BA_4308; purine-nucleoside phosphorylase: deoD.
* Nicotinamide-beta-riboside <=> Nicotinamide D-ribonucleotide. Nicotinamide D-ribonucleotide + H2O <=> Nicotinamide-beta-riboside + Orthophosphate (R02323, EC 3.1.3.5). Catalysed by 5'-nucleotidase: BA_4322; 5'-nucleotidase / UDP-sugar diphosphatase: BA_3162.
* Nicotinamide D-ribonucleotide <=> NAD+. ATP + Nicotinamide D-ribonucleotide <=> Diphosphate + NAD+ (R00137, EC 2.7.7.18). Catalysed by nicotinate-nucleotide adenylyltransferase: nadD.
* Deoxycytidine <=> Deoxyuridine. Deoxycytidine + H2O <=> Deoxyuridine + Ammonia (R02485, EC 3.5.4.5). Catalysed by cytidine deaminase: cdd1, BA_2855, BA_3696, cdd2.
* Deoxyuridine <=> dUMP. ATP + Deoxyuridine <=> ADP + dUMP (R02099, EC 2.7.1.21). Catalysed by thymidine kinase: tdk.
* Deoxyuridine <=> dUMP. dUMP + H2O <=> Deoxyuridine + Orthophosphate (R02102, EC 3.1.3.5). Catalysed by 5'-nucleotidase: BA_4322; 5'-nucleotidase / UDP-sugar diphosphatase: BA_3162.
* Deoxyuridine <=> Uracil. Deoxyuridine + Orthophosphate <=> Uracil + 2-Deoxy-D-ribose 1-phosphate (R02484, EC 2.4.2.2, 2.4.2.1). Catalysed by pyrimidine-nucleoside phosphorylase: pyn1, pyn2; purine-nucleoside phosphorylase: BA_4308; purine-nucleoside phosphorylase: deoD.
* (R)-S-Lactoylglutathione <=> Methylglyoxal. (R)-S-Lactoylglutathione <=> Glutathione + Methylglyoxal (R02530, EC 4.4.1.5). Catalysed by lactoylglutathione lyase: BA_2111, BA_3011, BA_3208, BA_3399, BA_5452.
* beta-D-Fructose 6-phosphate <=> alpha-D-Glucose 6-phosphate. alpha-D-Glucose 6-phosphate <=> beta-D-Fructose 6-phosphate (R02740, EC 5.3.1.9). Catalysed by glucose-6-phosphate isomerase: pgi.
* 2-Deoxy-D-ribose 1-phosphate <=> 2-Deoxy-D-ribose 5-phosphate (R02749, EC 5.4.2.7). Catalysed by phosphopentomutase: deoB.
* 2-Deoxy-D-ribose 5-phosphate <=> D-Glyceraldehyde 3-phosphate. 2-Deoxy-D-ribose 5-phosphate <=> D-Glyceraldehyde 3-phosphate + Acetaldehyde (R01066, EC 4.1.2.4). Catalysed by deoxyribose-phosphate aldolase: deoC (BA_1892).
* 2-Deoxy-D-ribose 5-phosphate <=> Deoxyribose. 2-Deoxy-D-ribose 5-phosphate + ADP <=> Deoxyribose + ATP (R02750, EC 2.7.1.15). Catalysed by ribokinase: rbsK.
* 3-Oxoacyl-[acyl-carrier protein] <=> (3R)-3-Hydroxyacyl-[acyl-carrier protein]. (3R)-3-Hydroxyacyl-[acyl-carrier protein] + NADP+ <=> 3-Oxoacyl-[acyl-carrier protein] + NADPH + H+ (R02767, EC 1.1.1.100). Catalysed by 3-oxoacyl-[acyl-carrier protein] reductase: BA_1847, BA_3204, BA_3385, BA_3440, BA_3610, BA_3921, fabG, BA_4874.
* (3R)-3-Hydroxyacyl-[acyl-carrier protein] <=> trans-2,3-Dehydroacyl-[acyl-carrier protein]. (3R)-3-Hydroxyacyl-[acyl-carrier protein] <=> trans-2,3-Dehydroacyl-[acyl-carrier protein] + H2O (R10208, EC 4.2.1.59). Catalysed by 3-hydroxyacyl-[acyl-carrier-protein] dehydratase: BA_2900, fabZ.
* UDP-N-acetylmuramoyl-L-alanine <=> UDP-N-acetylmuramoyl-L-alanyl-D-glutamate. ATP + UDP-N-acetylmuramoyl-L-alanine + D-Glutamate <=> ADP + Orthophosphate + UDP-N-acetylmuramoyl-L-alanyl-D-glutamate (R02783, EC 6.3.2.9). Catalysed by UDP-N-acetylmuramoylalanine--D-glutamate ligase: murD (BA_4051).
* UDP-N-acetylmuramoyl-L-alanyl-gamma-D-glutamyl-L-lysine <=> UDPMurNAc(oyl-L-Ala-D-gamma-Glu-L-Lys-D-Ala-D-Ala). ATP + UDP-N-acetylmuramoyl-L-alanyl-gamma-D-glutamyl-L-lysine + D-Alanyl-D-alanine <=> ADP + Orthophosphate + UDPMurNAc(oyl-L-Ala-D-gamma-Glu-L-Lys-D-Ala-D-Ala) (R04573, EC 6.3.2.10). Catalysed by UDP-N-acetylmuramoyl-tripeptide--D-alanyl-D-alanine ligase: murF.
* UDPMurNAc(oyl-L-Ala-D-gamma-Glu-L-Lys-D-Ala-D-Ala) <=> MurAc(oyl-L-Ala-D-gamma-Glu-L-Lys-D-Ala-D-Ala)-diphospho-undecaprenol. UDPMurNAc(oyl-L-Ala-D-gamma-Glu-L-Lys-D-Ala-D-Ala) + di-trans,poly-cis-Undecaprenyl phosphate <=> UMP + MurAc(oyl-L-Ala-D-gamma-Glu-L-Lys-D-Ala-D-Ala)-diphospho-undecaprenol (R05629, EC 2.7.8.13). Catalysed by phospho-N-acetylmuramoyl-pentapeptide-transferase: mraY.
* MurAc(oyl-L-Ala-D-gamma-Glu-L-Lys-D-Ala-D-Ala)-diphospho-undecaprenol <=> Undecaprenyl-diphospho-N-acetylmuramoyl-(N-acetylglucosamine)-L-alanyl-gamma-D-glutamyl-L-lysyl-D-alanyl-D-alanine. MurAc(oyl-L-Ala-D-gamma-Glu-L-Lys-D-Ala-D-Ala)-diphospho-undecaprenol + UDP-N-acetyl-alpha-D-glucosamine <=> Undecaprenyl-diphospho-N-acetylmuramoyl-(N-acetylglucosamine)-L-alanyl-gamma-D-glutamyl-L-lysyl-D-alanyl-D-alanine + UDP (R05662, EC 2.4.1.227). Catalysed by UDP-N-acetylglucosamine--N-acetylmuramyl-(pentapeptide) pyrophosphoryl-undecaprenol N-acetylglucosamine transferase: murG1, murG2.
* XTP <=> Xanthosine 5'-phosphate. XTP + H2O <=> Xanthosine 5'-phosphate + Diphosphate (R02720, EC 3.6.1.66). Catalysed by XTP/dITP diphosphohydrolase: BA_4714.
* Pantetheine <=> Pantetheine 4'-phosphate. ATP + Pantetheine <=> ADP + Pantetheine 4'-phosphate (R02971, EC 2.7.1.33). Catalysed by type III pantothenate kinase: BA_0065; type II pantothenate kinase: coaA.
* 3-Mercaptolactate <=> Mercaptopyruvate. 3-Mercaptolactate + NAD+ <=> Mercaptopyruvate + NADH + H+ (R03104, EC 1.1.1.27). Catalysed by L-lactate dehydrogenase: ldh1, ldh2, ldh3.
* UDP-N-acetylmuramoyl-L-alanine <=> UDP-N-acetylmuramate. ATP + UDP-N-acetylmuramate + L-Alanine <=> ADP + Orthophosphate + UDP-N-acetylmuramoyl-L-alanine (R03193, EC 6.3.2.8). Catalysed by UDP-N-acetylmuramate--alanine ligase: murC (BA_4938).
* O-Acetyl-L-homoserine <=> L-Cystathionine. O-Acetyl-L-homoserine + L-Cysteine <=> L-Cystathionine + Acetate (R03217, EC 2.5.1.48). Catalysed by cystathionine gamma-synthase: metI.
* 4-Trimethylammoniobutanal <=> 4-Trimethylammoniobutanoate. 4-Trimethylammoniobutanal + NAD+ + H2O <=> 4-Trimethylammoniobutanoate + NADH + H+ (R03283, EC 1.2.1.3). Catalysed by aldehyde dehydrogenase (NAD+): BA_1296, BA_2831, dhaS.
* 2-Carboxy-2,5-dihydro-5-oxofuran-2-acetate <=> 2-Oxo-2,3-dihydrofuran-5-acetate. 2-Carboxy-2,5-dihydro-5-oxofuran-2-acetate <=> 2-Oxo-2,3-dihydrofuran-5-acetate + CO2 (R03470, EC 4.1.1.44). Catalysed by 4-carboxymuconolactone decarboxylase: BA_1940.
* 2',3'-Cyclic AMP <=> 3'-AMP. 2',3'-Cyclic AMP + H2O <=> 3'-AMP (R03537, EC 3.1.4.16). Catalysed by 2',3'-cyclic-nucleotide 2'-phosphodiesterase / 3'-nucleotidase: cpdB (BA_4346); 2',3'-cyclic-nucleotide 2'-phosphodiesterase: BA_3913.
* 3'-AMP <=> Adenosine. 3'-AMP + H2O <=> Adenosine + Orthophosphate (R01562, EC 3.1.3.6). Catalysed by 2',3'-cyclic-nucleotide 2'-phosphodiesterase / 3'-nucleotidase: cpdB.
* 2',3'-Cyclic UMP <=> 3'-UMP. 2',3'-Cyclic UMP + H2O <=> 3'-UMP (R03538, EC 3.1.4.16). Catalysed by 2',3'-cyclic-nucleotide 2'-phosphodiesterase / 3'-nucleotidase: cpdB; 2',3'-cyclic-nucleotide 2'-phosphodiesterase: BA_3913.
* 3'-UMP <=> Uridine. 3'-UMP + H2O <=> Uridine + Orthophosphate (R01877, EC 3.1.3.6). Catalysed by 2',3'-cyclic-nucleotide 2'-phosphodiesterase / 3'-nucleotidase: cpdB.
* Carbamate <=> Carbamoyl phosphate. ATP + Carbamate <=> ADP + Carbamoyl phosphate (R01395, EC 6.3.5.5). Catalysed by carbamoyl-phosphate synthase large subunit: carB; carbamoyl-phosphate synthase small subunit: BA_4026.
* D-Allose 6-phosphate <=> D-Allulose 6-phosphate (R09030, EC 5.3.1.6). Catalysed by ribose 5-phosphate isomerase B: BA_5560.
* L-Selenocysteine <=> L-Alanine + Hydrogen selenide. L-Selenocysteine + Reduced acceptor <=> Hydrogen selenide + L-Alanine + Acceptor (R03599, EC 4.4.1.16). Catalysed by cysteine desulfurase / selenocysteine lyase: sufS (BA_5215).
* Selenophosphoric acid <=> L-Selenocysteinyl-tRNA(Sec). L-Seryl-tRNA(Sec) + Selenophosphoric acid <=> L-Selenocysteinyl-tRNA(Sec) + Orthophosphate (R08219, EC 2.9.1.1). Catalysed by L-seryl-tRNA(Ser) seleniumtransferase: BA_5099.
* Phylloquinone <=> Phylloquinol. Phylloquinone + NADH + H+ <=> Phylloquinol + NAD+ (R03816, EC 1.6.5.2). Catalysed by NAD(P)H dehydrogenase (quinone): BA_3358, BA_5191.
* Glutaminyl-tRNA <=> L-Glutamyl-tRNA(Gln). Glutaminyl-tRNA + L-Glutamate + Orthophosphate + ADP <=> L-Glutamyl-tRNA(Gln) + L-Glutamine + ATP + H2O (R03905, EC 6.3.5.7). Catalysed by aspartyl-tRNA(Asn)/glutamyl-tRNA(Gln) amidotransferase subunit A: gatA (BA_0321); aspartyl-tRNA(Asn)/glutamyl-tRNA(Gln) amidotransferase subunit B: gatB (BA_0322); aspartyl-tRNA(Asn)/glutamyl-tRNA(Gln) amidotransferase subunit C: gatC (BA_0320).
* L-Glutamyl-tRNA(Gln) <=> L-Glutamate. ATP + L-Glutamate + tRNA(Gln) <=> AMP + Diphosphate + L-Glutamyl-tRNA(Gln) (R03651, EC 6.1.1.24). Catalysed by nondiscriminating glutamyl-tRNA synthetase: gltX.
* 2',3'-Cyclic CMP <=> 3'-CMP. 2',3'-Cyclic CMP + H2O <=> 3'-CMP (R03929, EC 3.1.4.16). Catalysed by 2',3'-cyclic-nucleotide 2'-phosphodiesterase / 3'-nucleotidase: cpdB; 2',3'-cyclic-nucleotide 2'-phosphodiesterase: BA_3913.
* 3'-CMP <=> Cytidine. 3'-CMP + H2O <=> Cytidine + Orthophosphate (R02370, EC 3.1.3.6). Catalysed by 2',3'-cyclic-nucleotide 2'-phosphodiesterase / 3'-nucleotidase: cpdB.
* 2-Aminoethylphosphonate <=> Phosphonoacetaldehyde. 2-Aminoethylphosphonate + Pyruvate <=> Phosphonoacetaldehyde + L-Alanine (R04152, EC 2.6.1.37). Catalysed by 2-aminoethylphosphonate-pyruvate transaminase: BA_1341.
* 2-Methylbut-2-enoyl-CoA <=> (S)-2-Methylbutanoyl-CoA. (S)-2-Methylbutanoyl-CoA + Acceptor <=> 2-Methylbut-2-enoyl-CoA + Reduced acceptor (R03172, EC 1.3.8.1). Catalysed by butyryl-CoA dehydrogenase: BA_5586.
* O-1-Alk-1-enyl-2-acyl-sn-glycero-3-phosphoethanolamine <=> 1-Alkenyl-2-acylglycerol. O-1-Alk-1-enyl-2-acyl-sn-glycero-3-phosphoethanolamine + H2O <=> 1-Alkenyl-2-acylglycerol + Ethanolamine phosphate (R07381, EC 3.1.4.3). Catalysed by phospholipase C: plC.
* 5-Hydroxyindoleacetaldehyde <=> 5-Hydroxyindoleacetate. 5-Hydroxyindoleacetaldehyde + NAD+ + H2O <=> 5-Hydroxyindoleacetate + H+ + NADH (R04903, EC 1.2.1.3). Catalysed by aldehyde dehydrogenase (NAD+): BA_1296, BA_2831, dhaS.
* L-Selenocysteine <=> L-Selenocystathionine. O-Phosphorylhomoserine + L-Selenocysteine <=> L-Selenocystathionine + Orthophosphate (R04944, EC 2.5.1.48). Catalysed by cystathionine gamma-synthase: metI.
* L-Selenocystathionine <=> Selenohomocysteine. L-Selenocystathionine + H2O <=> Selenohomocysteine + Ammonia + Pyruvate (R04941, EC 4.4.1.13). Catalysed by cysteine-S-conjugate beta-lyase: BA_4481; cysteine-S-conjugate beta-lyase: BA_5138.
* Selenohomocysteine <=> L-Selenomethionine. Selenohomocysteine + 5-Methyltetrahydropteroyltri-L-glutamate <=> L-Selenomethionine + Tetrahydropteroyltri-L-glutamate (R09365, EC 2.1.1.13, 2.1.1.14). Catalysed by 5-methyltetrahydrofolate--homocysteine methyltransferase: metH; 5-methyltetrahydropteroyltriglutamate--homocysteine methyltransferase: metE; methionine synthase / methylenetetrahydrofolate reductase (NADH): BA_4479.
* L-Selenomethionine <=> Methaneselenol. L-Selenomethionine + H2O <=> Methaneselenol + Ammonia + 2-Oxobutanoate (R04770, EC 4.4.1.11). Catalysed by methionine-gamma-lyase: megL.
* L-Selenomethionine <=> Selenomethionyl-tRNA(Met). ATP + L-Selenomethionine + tRNA(Met) <=> AMP + Diphosphate + Selenomethionyl-tRNA(Met) (R04773, EC 6.1.1.10). Catalysed by methionyl-tRNA synthetase: metS (BA_0036), BA_5278.
* L-Selenocysteine <=> L-Selenocystathionine. O-Succinyl-L-homoserine + L-Selenocysteine <=> L-Selenocystathionine + Succinate (R04946, EC 2.5.1.48). Catalysed by cystathionine gamma-synthase: metI.
* 2',3'-Cyclic GMP <=> Guanosine 3'-phosphate. 2',3'-Cyclic GMP + H2O <=> Guanosine 3'-phosphate (R05135, EC 3.1.4.16). Catalysed by 2',3'-cyclic-nucleotide 2'-phosphodiesterase / 3'-nucleotidase: cpdB; 2',3'-cyclic-nucleotide 2'-phosphodiesterase: BA_3913.
* Guanosine 3'-phosphate <=> Guanosine. Guanosine 3'-phosphate + H2O <=> Guanosine + Orthophosphate (R02148, EC 3.1.3.6). Catalysed by 2',3'-cyclic-nucleotide 2'-phosphodiesterase / 3'-nucleotidase: cpdB.
* trans-3-Chloroacrylic acid <=> trans-3-Chloroallyl aldehyde. trans-3-Chloroallyl aldehyde + H2O <=> trans-3-Chloroacrylic acid + 2 H+ (R05237, EC 1.2.1.3). Catalysed by aldehyde dehydrogenase (NAD+): BA_1296, BA_2831, dhaS.
* trans-3-Chloroallyl aldehyde <=> trans-3-Chloro-2-propene-1-ol. trans-3-Chloro-2-propene-1-ol + NAD+ <=> trans-3-Chloroallyl aldehyde + NADH + H+ (R05233, EC 1.1.1.1). Catalysed by alcohol dehydrogenase: BA_2222, BA_2588; S-(hydroxymethyl)glutathione dehydrogenase / alcohol dehydrogenase: BA_3131; acetaldehyde dehydrogenase / alcohol dehydrogenase: BA_4599; alcohol dehydrogenase, propanol-preferring: BA_2267.
* cis-3-Chloroacrylic acid <=> cis-3-Chloroallyl aldehyde. cis-3-Chloroallyl aldehyde + H2O <=> cis-3-Chloroacrylic acid + 2 H+ (R05238, EC 1.2.1.3). Catalysed by aldehyde dehydrogenase (NAD+): BA_1296, BA_2831, dhaS.
* cis-3-Chloroallyl aldehyde <=> cis-3-Chloro-2-propene-1-ol. cis-3-Chloro-2-propene-1-ol + NAD+ <=> cis-3-Chloroallyl aldehyde + NADH + H+ (R05234, EC 1.1.1.1). Catalysed by alcohol dehydrogenase: BA_2222, BA_2588; S-(hydroxymethyl)glutathione dehydrogenase / alcohol dehydrogenase: BA_3131; acetaldehyde dehydrogenase / alcohol dehydrogenase: BA_4599; alcohol dehydrogenase, propanol-preferring: BA_2267.
* Chloroacetic acid <=> Chloroacetaldehyde. Chloroacetaldehyde + NAD+ + H2O <=> Chloroacetic acid + NADH + H+ (R05286, EC 1.2.1.3). Catalysed by aldehyde dehydrogenase (NAD+): BA_1296, BA_2831, dhaS.
* Chloroacetic acid <=> Glycolate. Chloroacetic acid + H2O <=> Glycolate + Hydrochloric acid (R05287, EC 3.8.1.2). Catalysed by 2-haloacid dehalogenase: BA_3392, BA_5658.
* 4-Chlorocatechol <=> 5-Chloro-2-hydroxymuconic semialdehyde. 4-Chlorocatechol + Oxygen <=> 5-Chloro-2-hydroxymuconic semialdehyde (R05406, EC 1.13.11.2). Catalysed by catechol 2,3-dioxygenase: BA_3587.
* (R)-Lipoate <=> Lipoyl-AMP. ATP + (R)-Lipoate <=> Diphosphate + Lipoyl-AMP (R07770, EC 6.3.1.20). Catalysed by lipoate---protein ligase: BA_1089.
* 1D-chiro-Inositol <=> 1-Keto-D-chiro-inositol. 1D-chiro-Inositol + NAD+ <=> 1-Keto-D-chiro-inositol + NADH + H+ (R09951, EC 1.1.1.369). Catalysed by myo-inositol 2-dehydrogenase / D-chiro-inositol 1-dehydrogenase: BA_2511.
* Maltose 6'-phosphate <=> Maltose. Maltose 6'-phosphate + H2O <=> Maltose + Orthophosphate (R10486, EC 3.1.3.90). Catalysed by maltose 6'-phosphate phosphatase: BA_0373.
* (S)-2-Aminobutanoate <=> 2-Oxobutanoate. (S)-2-Aminobutanoate + 2-Oxoglutarate <=> 2-Oxobutanoate + L-Glutamate (R10991, EC 2.6.1.42). Catalysed by branched-chain amino acid aminotransferase: ilvE1, ilvE2.
* (R)-Lipoate <=> Enzyme N6-(lipoyl)lysine. ATP + (R)-Lipoate + [Lipoyl-carrier protein]-L-lysine <=> Protein N6-(lipoyl)lysine + AMP + Diphosphate (R11143, EC 6.3.1.20). Catalysed by lipoate---protein ligase: BA_1089.
* Isomaltose <=> D-Glucose. Isomaltose + H2O <=> alpha-D-Glucose + D-Glucose (R01718, EC 3.2.1.10). Catalysed by oligo-1,6-glucosidase: malL.
* Acyl-[acyl-carrier protein] <=> Acyl phosphate. Acyl-[acyl-carrier protein] + Orthophosphate <=> Acyl phosphate + Acyl-carrier protein (R12240, EC 2.3.1.274). Catalysed by phosphate acyltransferase: plsX (BA_3991).
* (R)-Lipoate <=> Lipoylprotein. ATP + (R)-Lipoate + Glycine cleavage system H <=> Lipoylprotein + AMP + Diphosphate (R12433, EC 6.3.1.20). Catalysed by lipoate---protein ligase: BA_1089.
* Dihydrolipoate <=> Dihydrolipoyl-AMP. ATP + Dihydrolipoate <=> Dihydrolipoyl-AMP + Diphosphate (R12434). Catalysed by lipoate---protein ligase: BA_1089.
* Acyl-[acyl-carrier protein] + Malonyl-[acyl-carrier protein] <=> 3-Oxoacyl-[acyl-carrier protein] + CO2 + Acyl-carrier protein (R02768, EC 2.3.1.179). Catalysed by 3-oxoacyl-[acyl-carrier-protein] synthase II: fabF.

[Other genes on the map]
* atpB (BA_5553): ATP synthase F0, A subunit [K02108]
* atpF (BA_5551): ATP synthase F0, B subunit [K02109]
* atpE (BA_5552): ATP synthase F0, C subunit [K02110]
* atpA (BA_5549): ATP synthase F1, alpha subunit [K02111; EC 7.1.2.2, 7.2.2.1]
* atpD (BA_5547): ATP synthase F1, beta subunit [K02112; EC 7.1.2.2, 7.2.2.1]
* atpH (BA_5550): ATP synthase F1, delta subunit [K02113]
* atpC (BA_5546): ATP synthase F1, epsilon subunit [K02114]
* atpG (BA_5548): ATP synthase F1, gamma subunit [K02115]
* ctaD (BA_4153): cytochrome c oxidase, subunit I [K02274; EC 7.1.1.9]
* ctaC (BA_4154): cytochrome c oxidase, subunit II [K02275; EC 7.1.1.9]
* ctaE (BA_4152): cytochrome c oxidase, subunit III [K02276; EC 7.1.1.9]
* ctaF (BA_4151): cytochrome c oxidase, subunit IVB [K02277; EC 7.1.1.9]
* nagB (BA_4273): glucosamine-6-phosphate deaminase [K02564; EC 3.5.99.6]
* qcrA (BA_1544): menaquinol-cytochrome c reductase, iron-sulfur subunit [K03886; EC 7.1.1.8]
* qcrB (BA_1545): menaquinol-cytochrome c reductase, cytochrome b subunit [K03887; EC 7.1.1.8]
* qcrC (BA_1546): menaquinol-cytochrome c reductase, cytochrome b/c subunit [K03888; EC 7.1.1.8]
* BA_1572: penicillin-binding protein [K05366; EC 2.4.99.28, 3.4.16.4]
* BA_2345: penicillin-binding protein 1A [K05366; EC 2.4.99.28, 3.4.16.4]
* dacA (BA_0009): serine-type D-Ala-D-Ala carboxypeptidase DacA [K07258; EC 3.4.16.4]
* BA_1286: serine-type D-Ala-D-Ala carboxypeptidase [K07258; EC 3.4.16.4]
* dacB (BA_1490): serine-type D-Ala-D-Ala carboxypeptidase [K07258; EC 3.4.16.4]
* BA_1950: serine-type D-Ala-D-Ala carboxypeptidase [K07258; EC 3.4.16.4]
* BA_2559: serine-type D-Ala-D-Ala carboxypeptidase [K07258; EC 3.4.16.4]
* dacF (BA_4297): serine-type D-Ala-D-Ala carboxypeptidase DacF [K07258; EC 3.4.16.4]
* BA_5252: serine-type D-Ala-D-Ala carboxypeptidase [K07258; EC 3.4.16.4]
* BA_5639: putative D-alanyl-D-alanine carboxypeptidase [K07258; EC 3.4.16.4]
* BA_2070: serine-type D-Ala-D-Ala carboxypeptidase [K07260; EC 3.4.17.14]
* BA_2526: serine-type D-Ala-D-Ala carboxypeptidase [K07260; EC 3.4.17.14]
* BA_4750: serine-type D-Ala-D-Ala carboxypeptidase [K07260; EC 3.4.17.14]
* BA_5104: serine-type D-Ala-D-Ala carboxypeptidase [K07260; EC 3.4.17.14]
* BA_4054: sporulation specific penicillin-binding protein [K08384]
* BA_4055: penicillin-binding protein [K08724]
* pbpF (BA_1069): penicillin-binding protein 1 [K12555; EC 2.4.99.28, 3.4.16.4]
* BA_1474: penicillin-binding protein [K12555; EC 2.4.99.28, 3.4.16.4]
* BA_0167: conserved hypothetical protein [K16937; EC 1.8.5.2]
* BA_4578: conserved hypothetical protein [K16937; EC 1.8.5.2]
* BA_5623: penicillin-binding protein [K21464; EC 2.4.99.28, 3.4.16.4]
* BA_2637: penicillin-binding protein [K21465]
* BA_4497: penicillin-binding protein [K21465]
* asbD (BA_1984): petrobactin biosynthesis aryl carrier protein AsbD [K24111]

[Modules complete in this genome]
* Lysine biosynthesis, DAP aminotransferase pathway, aspartate => lysine (M00527)
* Valine/isoleucine biosynthesis, pyruvate => valine / 2-oxobutanoate => isoleucine (M00019)
* Cysteine biosynthesis, serine => cysteine (M00021)
* Shikimate pathway, phosphoenolpyruvate + erythrose-4P => chorismate (M00022)
* Tryptophan biosynthesis, chorismate => tryptophan (M00023)
* Riboflavin biosynthesis, plants and bacteria, GTP => riboflavin/FMN/FAD (M00125)
* Tetrahydrofolate biosynthesis, GTP => THF (M00126)
* C10-C20 isoprenoid biosynthesis, bacteria (M00364)
* Histidine biosynthesis, PRPP => histidine (M00026)
* Ornithine biosynthesis, glutamate => ornithine (M00028)
* De novo purine biosynthesis, PRPP + glutamine => IMP (M00048)
* Adenine ribonucleotide biosynthesis, IMP => ADP,ATP (M00049)
* Guanine ribonucleotide biosynthesis, IMP => GDP,GTP (M00050)
* Pyrimidine ribonucleotide biosynthesis, UMP => UDP/UTP,CDP/CTP (M00052)
* Deoxyribonucleotide biosynthesis, ADP/GDP/CDP/UDP => dATP/dGTP/dCTP/dUTP (M00053)
* Methionine salvage pathway (M00034)
* beta-Oxidation, acyl-CoA synthesis (M00086)
* Polyamine biosynthesis, arginine => agmatine => putrescine => spermidine (M00133)
* C1-unit interconversion, prokaryotes (M00140)
* Histidine degradation, histidine => N-formiminoglutamate => glutamate (M00045)
* Citrate cycle, first carbon oxidation, oxaloacetate => 2-oxoglutarate (M00010)
* Citrate cycle, second carbon oxidation, 2-oxoglutarate => oxaloacetate (M00011)
* Glyoxylate cycle (M00012)
* Glycolysis, core module involving three-carbon compounds (M00002)
* Gluconeogenesis, oxaloacetate => fructose-6P (M00003)
* Pentose phosphate pathway (Pentose phosphate cycle) (M00004)
* PRPP biosynthesis, ribose-5P => PRPP (M00005)
* Pentose phosphate pathway, oxidative phase, glucose-6P => ribulose-5P (M00006)
* Glycolysis (Embden-Meyerhof pathway), glucose => pyruvate (M00001)
* NAD biosynthesis, aspartate => quinolinate => NAD (M00115)
* Menaquinone biosynthesis, chorismate (+ polyprenyl-PP) => menaquinol (M00116)
* Pantothenate biosynthesis, valine/L-aspartate => pantothenate (M00119)
* Lysine biosynthesis, acetyl-DAP pathway, aspartate => lysine (M00525)
* Pentose phosphate pathway, non-oxidative phase, fructose-6P => ribose-5P (M00007)
* Citrate cycle (TCA cycle, Krebs cycle) (M00009)
* Proline biosynthesis, glutamate => proline (M00015)
* Methionine biosynthesis, aspartate => homoserine => methionine (M00017)
* Threonine biosynthesis, aspartate => homoserine => threonine (M00018)
* Coenzyme A biosynthesis, pantothenate => CoA (M00120)
* Biotin biosynthesis, pimeloyl-ACP/CoA => biotin (M00123)
* C5 isoprenoid biosynthesis, non-mevalonate pathway (M00096)
* Cytochrome bc1 complex respiratory unit (M00151)
* Cytochrome c oxidase, prokaryotes (M00155)
* UDP-Glc biosynthesis, Glc => UDP-Glc (M00549)
* Glycine cleavage system (M00621)
* Cytochrome aa3-600 menaquinol oxidase (M00416)
* Isoleucine biosynthesis, threonine => 2-oxobutanoate => isoleucine (M00570)
* Pimeloyl-ACP biosynthesis, BioC-BioH pathway, malonyl-ACP => pimeloyl-ACP (M00572)
* F-type ATPase, prokaryotes and chloroplasts (M00157)
* Phosphate acetyltransferase-acetate kinase pathway, acetyl-CoA => acetate (M00579)
* Leucine biosynthesis, 2-oxoisovalerate => 2-oxoisocaproate (M00432)
* Fatty acid biosynthesis, initiation (M00082)
* Fatty acid biosynthesis, elongation (M00083)
* Pyruvate oxidation, pyruvate => acetyl-CoA (M00307)
* Cysteine biosynthesis, methionine => cysteine (M00609)
* Phosphatidylethanolamine (PE) biosynthesis, PA => PS => PE (M00093)
* Arginine biosynthesis, ornithine => arginine (M00844)
* Siroheme biosynthesis, glutamyl-tRNA => siroheme (M00846)
* dTDP-L-Rha biosynthesis, Glc-1P => dTDP-L-Rha (M00793)
* Glycogen biosynthesis, glucose-1P => glycogen/starch (M00854)
* Lipoic acid biosynthesis, animals and bacteria, octanoyl-ACP => dihydrolipoyl-H => dihydrolipoyl-E2 (M00883)
* Molybdenum cofactor biosynthesis, GTP => molybdenum cofactor (M00880)
* Pyrimidine deoxyribonucleotide biosynthesis, UDP => dTTP (M00938)
* Proline degradation, proline => glutamate (M00970)
* Proline metabolism (M00972)
* Heme biosynthesis, bacteria, glutamyl-tRNA => coproporphyrin III => heme (M00926)
* UDP-GlcNAc biosynthesis, prokaryotes, Fru-6P => UDP-GlcNAc (M00909)
* Pyridoxal phosphate biosynthesis, R5P + glyceraldehyde-3P + glutamine => pyridoxal-P (M00916)
* Thiamine salvage pathway, HMP/HET => TMP (M00899)
* UDP-MurNAc biosynthesis, Fru-6P => UDP-MurNAc (M00995)
* PreQ1 biosynthesis, GTP => 7-Aminomethyl-7-deazaguanine (M00988)
* UDP-ManNAcA biosynthesis, UDP-GlcNAc => UDP-ManNAcA (M01014)
* Petrobactin biosynthesis, spermidine => petrobactin (M01060)
* Methylcitrate cycle (M00982)
